One subsystem of AGORA2 Acinetobacter baumannii ABNIH11, a genome-scale metabolic model of Acinetobacter baumannii ABNIH11, version 2.01: 28 reactions and 34 genes.

reaction | equation | compartment | EC | gene rule | PMID
trans-4-Hydroxy-L-proline 2-epimerase | trans-4-hydroxy-L-proline <=> cis-4-Hydroxy-D-proline | cytosol | 5.1.1.8 | ABNIH11_RS25010 | -
cis-4-Hydroxy-D-proline:oxygen oxidoreductase (deaminating) | cis-4-Hydroxy-D-proline + O2 => 1-Pyrroline-4-hydroxy-2-carboxylate + Hydrogen peroxide + proton | cytosol | 1.4.3.3 | ABNIH11_RS25005 | -
1-Pyrroline-4-hydroxy-2-carboxylate aminohydrolase (decyclizing) | 1-Pyrroline-4-hydroxy-2-carboxylate + Water + proton <=> 2,5-Dioxopentanoate + Ammonium | cytosol | 3.5.4.22 | ABNIH11_RS25025 | -
5-deoxyadenosine nuclosidase | 5-Deoxyadenosine + Water => 5-deoxyribose + Adenine | cytosol | - | - | -
acetylglutamate kinase | N-acetyl-L-glutamate(2-) + ATP => N-acetyl-L-gamma-glutamyl phosphate(3-) + ADP | cytosol | 2.7.2.8 | 1094475.3.2262_19_1.peg | -
acetylornithine transaminase | N(2)-acetyl-L-ornithine + 2-Oxoglutarate <=> 2-acetamido-5-oxopentanoate + L-glutamate | cytosol | 2.6.1.11 | 1094475.3.1469_7.peg | -
glutamate 5-kinase | ATP + L-glutamate => ADP + L-Glutamate 5-phosphate | cytosol | 2.7.2.11 | 1094475.3.2746.peg | -
Glutamate-5-semialdehyde dehydrogenase, reversible | L-Glutamate 5-phosphate + proton + Nicotinamide adenine dinucleotide phosphate - reduced <=> L-Glutamate 5-semialdehyde + Nicotinamide adenine dinucleotide phosphate + hydrogenphosphate | cytosol | 1.2.1.41 | 1094475.3.3099.peg | -
Adenosylmethionine Decarboxylase | S-Adenosyl-L-methionine + proton => S-Adenosylmethioninamine + Carbon dioxide | cytosol | 4.1.1.50 | - | -
Agmantine deiminase | agmatinium(2+) + Water => N-Carbamoylputrescine + Ammonium | cytosol | 3.5.3.12 | ABNIH11_RS39300 | -
N-Carbamoylputrescine amidase | Water + 2 proton + N-Carbamoylputrescine => Carbon dioxide + Ammonium + Putrescine | cytosol | 3.5.1.53 | ABNIH11_RS39300 | -
allophanate hydrolase | Allophanate + Water + 3 proton => 2 Carbon dioxide + 2 Ammonium | cytosol | 3.5.1.54 | ABNIH11_RS36230 or (ABNIH11_RS33690 and ABNIH11_RS33690) | -
Arginine deiminase | L-arginine + Water => L-citrulline + Ammonium | cytosol | 3.5.3.6 | - | -
Arginine succinyltransferase | L-arginine + Succinyl-CoA => Coenzyme A + proton + N2-Succinyl-L-arginine | cytosol | 2.3.1.109 | ABNIH11_RS23545 or ABNIH11_RS38350 | -
Succinylarginine dihydrolase | 2 Water + 2 proton + N2-Succinyl-L-arginine => Carbon dioxide + 2 Ammonium + N2-Succinyl-L-ornithine | cytosol | 2.6.1.69 | ABNIH11_RS38360 | -
Succinylornithine transaminase | 2-Oxoglutarate + N2-Succinyl-L-ornithine => L-glutamate + N2-Succinyl-L-glutamate 5-semialdehyde | cytosol | 2.6.1.81 | ABNIH11_RS25040 or ABNIH11_RS23540 or ABNIH11_RS38345 | -
Succinylglutamic semialdehyde dehydrogenase | Water + Nicotinamide adenine dinucleotide + N2-Succinyl-L-glutamate 5-semialdehyde => 2 proton + Nicotinamide adenine dinucleotide - reduced + N2-Succinyl-L-glutamate | cytosol | 1.2.1.71 | ABNIH11_RS38355 | -
Succinylglutamate desuccinylase | Water + N2-Succinyl-L-glutamate => L-glutamate + Succinate | cytosol | 3.5.1.96 | ABNIH11_RS38365 | -
Carbamate kinase | ATP + Carbon dioxide + Ammonium <=> ADP + Carbamoyl phosphate + 2 proton | cytosol | 2.7.2.2 | - | -
L-Erythro-4-Hydroxyglutamate:2-Oxoglutarate Aminotransferase | 2-Oxoglutarate + erythro-4-hydroxy-L-glutamate(1-) => 4-hydroxy-2-oxoglutarate(2-) + L-glutamate | cytosol | 2.6.1.1 | ABNIH11_RS32930 or ABNIH11_RS34165 or ABNIH11_RS30625 or ABNIH11_RS29130 | -
2-dehydro-3-deoxy-phosphogluconate aldolase | 4-hydroxy-2-oxoglutarate(2-) <=> glyoxylate + Pyruvate | cytosol | 4.1.2.14 | ABNIH11_RS35915 and ABNIH11_RS35915 | -
methylthioadenosine nucleosidase | 5-Methylthioadenosine + Water => 5-Methylthio-D-ribose + Adenine | cytosol | 3.2.2.16 | ABNIH11_RS23045 and ABNIH11_RS23045 | -
ornithine transaminase | 2-Oxoglutarate + Ornithine => L-Glutamate 5-semialdehyde + L-glutamate | cytosol | 2.6.1.13 | - | -
L-ProlineNADP+ 5-oxidoreductase | Nicotinamide adenine dinucleotide phosphate + L-proline <=> 1-Pyrroline-5-carboxylate + 2 proton + Nicotinamide adenine dinucleotide phosphate - reduced | cytosol | 1.5.1.2 | ABNIH11_RS21650 or ABNIH11_RS30820 | -
L-ProlineNAD+ 5-Oxidoreductase | Nicotinamide adenine dinucleotide + L-proline => 1-Pyrroline-5-carboxylate + 2 proton + Nicotinamide adenine dinucleotide - reduced | cytosol | 1.5.1.2, 1.5.99.8 | ABNIH11_RS30820 or ABNIH11_RS21650 | -
Proline Dehydrogenase | Flavin adenine dinucleotide oxidized + L-proline => 1-Pyrroline-5-carboxylate + Flavin adenine dinucleotide reduced + proton | cytosol | 1.5.-.-, 1.5.99.8 | ABNIH11_RS31300 | -
Proline dehydrogenase (trans-4-Hydroxy-L-proline) | trans-4-hydroxy-L-proline + Flavin adenine dinucleotide oxidized <=> L-1-Pyrroline-3-hydroxy-5-carboxylate + Flavin adenine dinucleotide reduced + proton | cytosol | 1.5.99.8 | ABNIH11_RS31300 | -
urease | Water + 2 proton + Urea => Carbon dioxide + 2 Ammonium | cytosol | 3.5.1.5 | (ABNIH11_RS26225 and ABNIH11_RS26235 and ABNIH11_RS26230) or (ABNIH11_RS26245 and ABNIH11_RS26240 and ABNIH11_RS26250 and ABNIH11_RS26220) | -

Subsystem: Arginine and proline metabolism